# Sulfur cycle - Streptomyces sp. HP-A2021
KEGG pathway sthp01320
Organism: Streptomyces sp. HP-A2021 (Prokaryotes > Bacteria > Actinomycetota > Streptomyces)
Genes are placed on KEGG's reference pathway by orthology. The organism may not use every step.
Only part of this genome's gene assignments is listed here.
Class: Pathway map

Assimilatory sulfate reduction, sulfate => H2S (module M00176, complete in this genome):
(1) Sulfate => Adenylyl sulfate. ATP + Sulfate <=> Diphosphate + Adenylyl sulfate (R00529, EC 2.7.7.4). Catalysed by sulfate adenylyltransferase subunit 2: cysD (MQE23_10570).
(2) Adenylyl sulfate => 3'-Phosphoadenylyl sulfate. ATP + Adenylyl sulfate <=> ADP + 3'-Phosphoadenylyl sulfate (R00509, EC 2.7.1.25). Catalysed by adenylylsulfate kinase: cysC (MQE23_10565).
(3) 3'-Phosphoadenylyl sulfate => Sulfite. Reaction R02021.
(4) Sulfite => Hydrogen sulfide. Reaction R00858 or R00859.

Modules complete in this genome:
Assimilatory sulfate reduction, sulfate => H2S (M00176)
